Lactobacillus plantarum strain ER (Tjmoutinho/Lactobacillus): genome-scale metabolic model of Lactiplantibacillus plantarum
File 1590.199.xml in the GitHub repository Tjmoutinho/Lactobacillus.

The model has 1123 reactions, 1164 metabolites and 690 genes. Metabolites by compartment: cytosol 1063, extracellular 101.
The model file names no subsystems; reactions are grouped by the subsystem or pathway that their identifiers have in BiGG, VMH, KEGG or MetaCyc, so a group may be only a fragment of its pathway.

Subsystems (reactions, genes):
- Reactions with no subsystem: 285, 254
- Transport: 111, 124
- Exchange and demand reactions: 102, 0
- Purine metabolism: 46, 39
- Pyrimidine metabolism: 42, 39
- Glycolysis / Gluconeogenesis: 21, 42
- Glycine, serine and threonine metabolism: 21, 30
- Arginine and proline metabolism: 20, 17
- Cysteine and methionine metabolism: 18, 18
- Fatty acid biosynthesis: 18, 5
- Porphyrin and chlorophyll metabolism: 17, 4
- Galactose metabolism: 16, 22
- Amino sugar and nucleotide sugar metabolism: 16, 20
- Alanine, aspartate and glutamate metabolism: 14, 21
- Histidine metabolism: 14, 14
- Phenylalanine, tyrosine and tryptophan biosynthesis: 14, 15
- Pentose phosphate pathway: 14, 22
- Pentose and glucuronate interconversions: 13, 18
- Starch and sucrose metabolism: 11, 17
- Pantothenate and CoA biosynthesis: 11, 8
- One carbon pool by folate: 11, 7
- Folate biosynthesis: 10, 8
- Glycerophospholipid metabolism: 10, 11
- Terpenoid backbone biosynthesis: 9, 13
- Pyruvate metabolism: 9, 20
- Fructose and mannose metabolism: 9, 11
- Propanoate metabolism: 8, 14
- Riboflavin metabolism: 8, 6
- Thiamine metabolism: 8, 7
- Glyoxylate and dicarboxylate metabolism: 8, 8
- Nicotinate and nicotinamide metabolism: 8, 9
- Peptidoglycan biosynthesis: 7, 5
- Streptomycin biosynthesis: 7, 8
- Lysine biosynthesis: 7, 4
- Vitamin B6 metabolism: 7, 4
- Naphthalene degradation: 7, 6
- Ubiquinone and other terpenoid-quinone biosynthesis: 7, 8
- Primary bile acid biosynthesis: 6, 6
- Anthocyanin biosynthesis: 6, 1
- Glutathione metabolism: 5, 6
- Sphingolipid metabolism: 5, 4
- Atrazine degradation: 4, 3
- Geraniol degradation: 4, 2
- Steroid biosynthesis: 4, 1
- Retinol metabolism: 4, 6
- Carbon fixation in photosynthetic organisms: 4, 6
- Methane metabolism: 3, 6
- Phenylalanine metabolism: 3, 4
- beta-Alanine metabolism: 3, 3
- Phosphonate and phosphinate metabolism: 3, 3
- Taurine and hypotaurine metabolism: 3, 6
- Lysine degradation: 3, 2
- Aminobenzoate degradation: 3, 2
- Valine, leucine and isoleucine degradation: 3, 1
- superpathway of chorismate metabolism: 3, 2
- Drug metabolism - cytochrome P450: 3, 5
- Tryptophan metabolism: 3, 2
- Glycerolipid metabolism: 3, 8
- D-Glutamine and D-glutamate metabolism: 3, 3
- Limonene and pinene degradation: 2, 1
- Ascorbate and aldarate metabolism: 2, 2
- Inositol phosphate metabolism: 2, 1
- Arachidonic acid metabolism: 2, 1
- Ether lipid metabolism: 2, 1
- Polycyclic aromatic hydrocarbon degradation: 2, 1
- Chloroalkane and chloroalkene degradation: 2, 5
- Fatty Acid Degradation: 2, 5
- D-Alanine metabolism: 2, 2
- Carotenoid biosynthesis: 2, 2
- Glycosphingolipid biosynthesis - ganglio series: 2, 2
- Benzoate degradation: 2, 2
- Zeatin biosynthesis: 2, 1
- Drug metabolism - other enzymes: 2, 2
- Tyrosine metabolism: 2, 10
- Biosynthesis of siderophore group nonribosomal peptides: 1, 1
- S-adenosyl-L-methionine cycle I: 1, 1
- superpathway of purines degradation in plants: 1, 1
- homospermidine biosynthesis: 1, 1
- (aminomethyl)phosphonate degradation: 1, 1
- Tropane, piperidine and pyridine alkaloid biosynthesis: 1, 1
- 2-deoxy-D-glucose 6-phosphate degradation: 1, 1
- pyruvate fermentation to opines: 1, 1
- L-proline biosynthesis II (from arginine): 1, 4
- poly(ribitol phosphate) wall teichoic acid biosynthesis I (B. subtilis): 1, 1
- fructan biosynthesis: 1, 2
- glycerol degradation I: 1, 5
- citrate lyase activation: 1, 1
- Clavulanic acid biosynthesis: 1, 2
- Synthesis and degradation of ketone bodies: 1, 1
- Lipoic acid metabolism: 1, 2
- succinoglycan biosynthesis: 1, 3
- Flavone and flavonol biosynthesis: 1, 2
- Butanoate metabolism: 1, 1
- rubber biosynthesis: 1, 1
- Nitrogen metabolism: 1, 1
- sophoraflavanone G biosynthesis: 1, 1
- galactitol degradation: 1, 1
- glycerol degradation V: 1, 4
- heterolactic fermentation: 1, 2
- ATP biosynthesis: 1, 4
- Citrate cycle (TCA cycle): 1, 1
- Lipopolysaccharide biosynthesis: 1, 1
- superpathway of methylglyoxal degradation: 1, 2
- aerobic respiration I (cytochrome c): 1, 1
- dibenzothiophene desulfurization: 1, 4
- lactose degradation II: 1, 1
- Cyanoamino acid metabolism: 1, 1
- ophiobolin F biosynthesis: 1, 3
- Metabolism of xenobiotics by cytochrome P450: 1, 5
- L-methionine salvage from L-homocysteine: 1, 1
- vicianin bioactivation: 1, 2
- L-lysine biosynthesis V: 1, 1
- Sesquiterpenoid and triterpenoid biosynthesis: 1, 1
- Styrene degradation: 1, 1
- C5-Branched dibasic acid metabolism: 1, 1
- sedoheptulose bisphosphate bypass: 1, 3
- pentose phosphate pathway (oxidative branch) I: 1, 1
- superpathway of pentose and pentitol degradation: 1, 1
- L-leucine degradation I: 1, 0
- superpathway of ergosterol biosynthesis I: 1, 0
- L-isoleucine degradation I: 1, 0
- enterobacterial common antigen biosynthesis: 1, 0

Biomass reaction GramPositiveBiomass auto biomass: 41.2914 ATP + 0.00793966 NAD + 0.00793966 NADP + 0.00793966 CoA + 0.00793966 FAD + 0.00793966 Pyridoxal phosphate + 0.00793966 S-Adenosyl-L-methionine + 0.261005 L-Glutamate + 0.00793966 Heme + 0.00793966 Mn2+ + 0.409331 Glycine + 0.00793966 Zn2+ + 0.267561 L-Alanine + 0.0424026 GTP + 0.323695 L-Lysine + 0.148326 L-Aspartate + 0.00793966 GSH + 0.00793966 Sulfate + 0.193398 L-Arginine + 0.0261242 CTP + 0.261005 L-Glutamine + 0.216753 L-Serine + 0.00793966 TPP + 0.00793966 Cu2+ + 0.113498 L-Methionine + 0.0282247 UTP + 0.00793966 Ca2+ + 0.0544956 L-Tryptophan + 0.176189 L-Phenylalanine + 41.257 H+ + 0.11104 L-Tyrosine + 0.056954 L-Cysteine + 0.00793966 Tetrahydrofolate + 0.00793966 Cl- + 0.34746 L-Leucine + 0.0149747 dATP + 0.00793966 Putrescine + 0.0819482 L-Histidine + 0.161028 L-Proline + 0.148326 L-Asparagine + 0.00793966 Co2+ + 0.307716 L-Valine + 0.186842 L-Threonine + 0.00793966 Calomide + 0.00793966 10-Formyltetrahydrofolate + 0.00793966 K+ + 0.00793966 Riboflavin + 0.0119002 dGTP + 0.00793966 Mg + 0.00793966 Spermidine + 0.270429 L-Isoleucine + 0.00793966 5-Methyltetrahydrofolate + 0.0119002 dCTP + 0.0149747 TTP + 0.00793966 Siroheme + 0.00180606 Bactoprenyl diphosphate + 0.00793966 Fe2+ + 0.00793966 fe3 + 0.00180606 tcam + 0.00793966 ACP + 0.00793966 2-Demethylmenaquinone 8 + 0.00793966 Menaquinone 8 + 0.00858713 phosphatidylethanolamine dioctadecanoyl + 0.00858713 Phosphatidylglycerol dioctadecanoyl + 0.00793966 Ubiquinone-8 + 0.00180606 Peptidoglycan polymer (n subunits) + 0.00180606 glycerol teichoic acid (n=45), linked, unsubstituted + 0.00180606 glycerol teichoic acid (n=45), linked, D-ala substituted + 0.00180606 glycerol teichoic acid (n=45), linked, glucose substituted + 0.00858713 Diisoheptadecanoylphosphatidylethanolamine + 0.00858713 Dianteisoheptadecanoylphosphatidylethanolamine + 0.00858713 Diisoheptadecanoylphosphatidylglycerol + 0.00858713 Dianteisoheptadecanoylphosphatidylglycerol + 0.00180606 Stearoyllipoteichoic acid (n=24), linked, unsubstituted + 0.00180606 Isoheptadecanoyllipoteichoic acid (n=24), linked, unsubstituted + 0.00180606 Anteisoheptadecanoyllipoteichoic acid (n=24), linked, unsubstituted + 0.00180606 Stearoyllipoteichoic acid (n=24), linked, glucose substituted + 0.00180606 Isoheptadecanoyllipoteichoic acid (n=24), linked, glucose substituted + 0.00180606 Anteisoheptadecanoyllipoteichoic acid (n=24), linked, glucose substituted + 0.00180606 Stearoyllipoteichoic acid (n=24), linked, N-acetyl-D-glucosamine + 0.00180606 Isoheptadecanoyllipoteichoic acid (n=24), linked, N-acetyl-D-glucosamine + 0.00180606 Anteisoheptadecanoyllipoteichoic acid (n=24), linked, N-acetyl-D-glucosamine + 0.00180606 Stearoyllipoteichoic acid (n=24), linked, D-alanine substituted + 0.00180606 Isoheptadecanoyllipoteichoic acid (n=24), linked, D-alanine substituted + 0.00180606 Anteisoheptadecanoyllipoteichoic acid (n=24), linked, D-alanine substituted + 0.00858713 Stearoylcardiolipin (B. subtilis) + 0.00858713 Isoheptadecanoylcardiolipin (B. subtilis) + 0.00858713 Anteisoheptadecanoylcardiolipin (B. subtilis) + Protein biosynthesis + DNA replication + RNA transcription => 45.354 H2O + 41.257 ADP + 41.2491 Phosphate + 0.184896 PPi + 0.00793966 Dimethylbenzimidazole + 0.00793966 Cobinamide + Biomass + 0.00793966 apo-ACP + 0.00722423 Peptidoglycan polymer (n-1 subunits)